Transport, Outer Membrane Porin in an organism or community that the file does not name (part 1 of 2)
Subsystem of SRR9220227.asm1 (Gibbons-Lab/2021_microbiome_course_data), a genome-scale metabolic model of an organism or community that the file does not name. It holds 284 reactions and 13 genes.
The model file names no subsystems; reactions are grouped by the subsystem or pathway that their identifiers have in BiGG, VMH, KEGG or MetaCyc, so a group may be only a fragment of its pathway.

1. (R)-Propane-1,2-diol transport via diffusion (extracellular to periplasm) (12PPDRtex)
   (R)-Propane-1,2-diol [extracellular space] ⇌ (R)-Propane-1,2-diol [periplasm]
   Genes: k141_280_96 or k141_312_20 or k141_570_66 or k141_667_9

2. (S)-Propane-1,2-diol transport via diffusion (extracellular to periplasm) (12PPDStex)
   (S)-Propane-1,2-diol [extracellular space] ⇌ (S)-Propane-1,2-diol [periplasm]
   Genes: k141_280_96 or k141_312_20 or k141_570_66 or k141_667_9

3. 23cAMP transport via diffusion (extracellular to periplasm) (23CAMPtex)
   2',3'-Cyclic AMP [extracellular space] ⇌ 2',3'-Cyclic AMP [periplasm]
   Genes: k141_249_320 or k141_280_96 or k141_312_20 or k141_570_66 or k141_667_9

4. 23cCMP transport via diffusion (extracellular to periplasm) (23CCMPtex)
   2',3'-Cyclic CMP [extracellular space] ⇌ 2',3'-Cyclic CMP [periplasm]
   Genes: k141_249_320 or k141_280_96 or k141_312_20 or k141_570_66 or k141_667_9

5. 23cGMP transport via diffusion (extracellular to periplasm) (23CGMPtex)
   2',3'-Cyclic GMP [extracellular space] ⇌ 2',3'-Cyclic GMP [periplasm]
   Genes: k141_249_320 or k141_280_96 or k141_312_20 or k141_570_66 or k141_667_9

6. 23cUMP transport via diffusion (extracellular to periplasm) (23CUMPtex)
   2',3'-Cyclic UMP [extracellular space] ⇌ 2',3'-Cyclic UMP [periplasm]
   Genes: k141_249_320 or k141_280_96 or k141_312_20 or k141_570_66 or k141_667_9

7. 2,3-diaminopropionate transport via diffusion (23DAPPAtex)
   2,3-diaminopropionate [extracellular space] ⇌ 2,3-diaminopropionate [periplasm]
   Genes: k141_249_320 or k141_280_96 or k141_312_20 or k141_570_66 or k141_667_9

8. Meso-2,6-Diaminoheptanedioate transport via diffusion (extracellular to periplasm) (26DAHtex)
   Meso-2,6-Diaminoheptanedioate [extracellular space] ⇌ Meso-2,6-Diaminoheptanedioate [periplasm]
   Genes: k141_249_320 or k141_280_96 or k141_312_20 or k141_570_66 or k141_667_9

9. D Glycerate 2 phosphate transport via diffusion extracellular to periplasm (2PGtex)
   D-Glycerate 2-phosphate [extracellular space] ⇌ D-Glycerate 2-phosphate [periplasm]
   Genes: k141_280_96 or k141_312_20 or k141_570_66 or k141_667_9

10. Dihydroxyphenylacetaldehyde transport via diffusion (extracellular to periplasm) (34dhpactex)
   3,4-Dihydroxyphenylacetaldehyde [extracellular space] ⇌ 3,4-Dihydroxyphenylacetaldehyde [periplasm]
   Genes: k141_249_320 or k141_280_96 or k141_312_20 or k141_570_66 or k141_667_9

11. 3AMP transport via diffusion (extracellular to periplasm) (3AMPtex)
   3 AMP [extracellular space] ⇌ 3 AMP [periplasm]
   Genes: k141_249_320 or k141_280_96 or k141_312_20 or k141_570_66 or k141_667_9

12. 3CMP transport via diffusion (extracellular to periplasm) (3CMPtex)
   3 CMP [extracellular space] ⇌ 3 CMP [periplasm]
   Genes: k141_249_320 or k141_280_96 or k141_312_20 or k141_570_66 or k141_667_9

13. 3GMP transport via diffusion (extracellular to periplasm) (3GMPtex)
   Guanosine 3 phosphate [extracellular space] ⇌ Guanosine 3 phosphate [periplasm]
   Genes: k141_249_320 or k141_280_96 or k141_312_20 or k141_570_66 or k141_667_9

14. LalaDgluMdap (tripeptide) transport via diffusion (extracellular to periplasm) (3PEPTtex)
   L-alanine-D-glutamate-meso-2,6-diaminoheptanedioate [extracellular space] ⇌ L-alanine-D-glutamate-meso-2,6-diaminoheptanedioate [periplasm]
   Genes: k141_249_320 or k141_280_96 or k141_312_20 or k141_570_66 or k141_667_9

15. 3 Phospho D glycerate transport via diffusion extracellular to periplasm (3PGtex)
   3-Phospho-D-glycerate [extracellular space] ⇌ 3-Phospho-D-glycerate [periplasm]
   Genes: k141_280_96 or k141_312_20 or k141_570_66 or k141_667_9

16. 3UMP transport via diffusion (extracellular to periplasm) (3UMPtex)
   3 UMP [extracellular space] ⇌ 3 UMP [periplasm]
   Genes: k141_249_320 or k141_280_96 or k141_312_20 or k141_570_66 or k141_667_9

17. 3 hydroxyphenylacetic acid transport via diffusion extracellular to periplasm (3hoxpactex)
   3 Hydroxyphenylacetic acid C8H8O3 [extracellular space] ⇌ 3 Hydroxyphenylacetic acid C8H8O3 [periplasm]
   Genes: k141_280_96 or k141_312_20 or k141_570_66 or k141_667_9

18. 4-hydroxyphenylacetaldehyde transport via diffusion (extracellular to periplasm) (4HOXPACDtex)
   4-Hydroxyphenylacetaldehyde [extracellular space] ⇌ 4-Hydroxyphenylacetaldehyde [periplasm]
   Genes: k141_249_320 or k141_280_96 or k141_312_20 or k141_570_66 or k141_667_9

19. LalaDgluMdapDala (pentapeptide) transport via diffusion (extracellular to periplasm) (4PEPTtex)
   L-alanine-D-glutamate-meso-2,6-diaminoheptanedioate-D-alanine [extracellular space] ⇌ L-alanine-D-glutamate-meso-2,6-diaminoheptanedioate-D-alanine [periplasm]
   Genes: k141_249_320 or k141_280_96 or k141_312_20 or k141_570_66 or k141_667_9

20. 4 hydroxyphenylacetate transport via diffusion extracellular to periplasm (4hoxpactex)
   4 Hydroxyphenylacetic acid C8H8O3 [extracellular space] ⇌ 4 Hydroxyphenylacetic acid C8H8O3 [periplasm]
   Genes: k141_280_96 or k141_312_20 or k141_570_66 or k141_667_9

21. 5-Dehydro-D-gluconate transport via diffusion (extracellular to periplasm) (5DGLCNtex)
   5-Dehydro-D-gluconate [extracellular space] ⇌ 5-Dehydro-D-gluconate [periplasm]
   Genes: k141_249_320 or k141_280_96 or k141_312_20 or k141_570_66 or k141_667_9

22. 5-Methylthio-D-ribose transport via proton diffusion (extracellular to periplasm) (5MTRtex)
   5-Methylthio-D-ribose [extracellular space] ⇌ 5-Methylthio-D-ribose [periplasm]
   Genes: k141_280_96 or k141_312_20 or k141_570_66 or k141_667_9

23. 4-aminobutyrate transport via diffusion (extracellular to periplasm) (ABUTtex)
   4-Aminobutanoate [extracellular space] ⇌ 4-Aminobutanoate [periplasm]
   Genes: k141_249_320 or k141_280_96 or k141_312_20 or k141_570_66 or k141_667_9

24. Acetoacetate transport via diffusion (extracellular to periplasm) (ACACtex)
   Acetoacetate [extracellular space] ⇌ Acetoacetate [periplasm]
   Genes: k141_280_96 or k141_312_20 or k141_570_66 or k141_667_9

25. Acetaldehyde transport via diffusion (extracellular to periplasm) (ACALDtex)
   Acetaldehyde [extracellular space] ⇌ Acetaldehyde [periplasm]
   Genes: k141_249_320 or k141_280_96 or k141_312_20 or k141_570_66 or k141_667_9

26. N-acetyl-D-galactosamine 1-phosphate transport via diffusion (extracellular to periplasm) (ACGAL1Ptex)
   N-Acetyl-D-galactosamine 1-phosphate [extracellular space] ⇌ N-Acetyl-D-galactosamine 1-phosphate [periplasm]
   Genes: k141_249_320 or k141_280_96 or k141_312_20 or k141_570_66 or k141_667_9

27. N-acetyl-D-galactosamine transport via diffusion (extracellular to periplasm) (ACGALtex)
   N-Acetyl-D-galactosamine [extracellular space] ⇌ N-Acetyl-D-galactosamine [periplasm]
   Genes: k141_249_320 or k141_280_96 or k141_312_20 or k141_570_66 or k141_667_9

28. N-acetyl-D-glucosamine 1-phosphate transport via diffusion (extracellular to periplasm) (ACGAM1Ptex)
   N-Acetyl-D-glucosamine 1-phosphate [extracellular space] ⇌ N-Acetyl-D-glucosamine 1-phosphate [periplasm]
   Genes: k141_249_320 or k141_280_96 or k141_312_20 or k141_570_66 or k141_667_9

29. N-Acetyl-D-glucosamine transport via diffusion (extracellular to periplasm) (ACGAtex)
   N-Acetyl-D-glucosamine [extracellular space] ⇌ N-Acetyl-D-glucosamine [periplasm]
   Genes: k141_249_320 or k141_280_96 or k141_312_20 or k141_570_66 or k141_667_9

30. N-acetyl-D-mannosamine transport via diffusion (extracellular to periplasm) (ACMANAtex)
   N-Acetyl-D-mannosamine [extracellular space] ⇌ N-Acetyl-D-mannosamine [periplasm]
   Genes: k141_249_320 or k141_280_96 or k141_312_20 or k141_570_66 or k141_667_9

31. N-acetylmuramate transport via diffusion (extracellular to periplasm) (ACMUMtex)
   N-Acetylmuramate [extracellular space] → N-Acetylmuramate [periplasm]
   Genes: k141_249_320 or k141_280_96 or k141_312_20 or k141_570_66 or k141_667_9

32. Cisaconitat transport via diffusion extracellular to periplasm (ACONCtex)
   Cis-Aconitate [extracellular space] ⇌ Cis-Aconitate [periplasm]
   Genes: k141_280_96 or k141_312_20 or k141_570_66 or k141_667_9

33. O-Acetyl-L-serine transport via diffusion (extracellular to periplasm) (ACSERtex)
   O-Acetyl-L-serine [extracellular space] ⇌ O-Acetyl-L-serine [periplasm]
   Genes: k141_249_320 or k141_280_96 or k141_312_20 or k141_570_66 or k141_667_9

34. Acetate transport via diffusion (extracellular to periplasm) (ACtex)
   Acetate [extracellular space] ⇌ Acetate [periplasm]
   Genes: k141_249_320 or k141_280_96 or k141_312_20 or k141_570_66 or k141_667_9

35. Adenine transport via diffusion (extracellular to periplasm) (ADEtex)
   Adenine [extracellular space] ⇌ Adenine [periplasm]
   Genes: k141_249_320 or k141_280_96 or k141_312_20 or k141_570_66 or k141_667_9

36. AEP transport via diffusion extracellular to periplasm (AEPtex)
   2-Aminoethylphosphonate [extracellular space] ⇌ 2-Aminoethylphosphonate [periplasm]
   Genes: k141_280_96 or k141_312_20 or k141_570_66 or k141_667_9

37. Agmatine transport via diffusion (extracellular to periplasm) (AGMtex)
   Agmatine [extracellular space] ⇌ Agmatine [periplasm]
   Genes: k141_249_320 or k141_280_96 or k141_312_20 or k141_570_66 or k141_667_9

38. Aminoimidazole riboside transport via diffusion extracellular to periplasm (AIRStex)
   Aminoimidazole-riboside [extracellular space] ⇌ Aminoimidazole-riboside [periplasm]
   Genes: k141_280_96 or k141_312_20 or k141_570_66 or k141_667_9

39. Alpha-ketoglutarate transport via diffusion (extracellular to periplasm) (AKGtex)
   2-Oxoglutarate [extracellular space] ⇌ 2-Oxoglutarate [periplasm]
   Genes: k141_249_320 or k141_280_96 or k141_312_20 or k141_570_66 or k141_667_9

40. D-alanyl-D-alanine (DalaDala) transport via diffusion (extracellular to periplasm) (ALAALAtex)
   D-Alanyl-D-alanine [extracellular space] ⇌ D-Alanyl-D-alanine [periplasm]
   Genes: k141_249_320 or k141_280_96 or k141_312_20 or k141_570_66 or k141_667_9

41. L-alanine transport via diffusion (extracellular to periplasm) (ALAtex)
   L-Alanine [extracellular space] ⇌ L-Alanine [periplasm]
   Genes: k141_249_320 or k141_280_96 or k141_312_20 or k141_570_66 or k141_667_9

42. Allantoin transport via diffusion (extracellular to periplasm) (ALLTNtex)
   Allantoin [extracellular space] ⇌ Allantoin [periplasm]
   Genes: k141_280_96 or k141_312_20 or k141_570_66 or k141_667_9

43. Allose transport via diffusion (extracellular to periplasm) (ALLtex)
   D-Allose [extracellular space] ⇌ D-Allose [periplasm]
   Genes: k141_249_320 or k141_280_96 or k141_312_20 or k141_570_66 or k141_667_9

44. AMP transport via diffusion (extracellular to periplasm) (AMPtex)
   AMP [extracellular space] ⇌ AMP [periplasm]
   Genes: k141_249_320 or k141_280_96 or k141_312_20 or k141_570_66 or k141_667_9

45. GlcNAc-anhMurNAc transport via diffusion (extracellular to periplasm) (ANHGMtex)
   N-Acetyl-D-glucosamine(anhydrous)N-Acetylmuramic acid [extracellular space] ⇌ N-Acetyl-D-glucosamine(anhydrous)N-Acetylmuramic acid [periplasm]
   Genes: k141_249_320 or k141_280_96 or k141_312_20 or k141_570_66 or k141_667_9

46. Arbutin transport via diffusion (extracellular to periplasm) (ARBTtex)
   Arbutin [extracellular space] → Arbutin [periplasm]
   Genes: k141_280_96 or k141_312_20 or k141_570_66 or k141_667_9

47. L-arabinose transport via diffusion (extracellular to periplasm) (ARBtex)
   L-Arabinose [extracellular space] ⇌ L-Arabinose [periplasm]
   Genes: k141_249_320 or k141_280_96 or k141_312_20 or k141_570_66 or k141_667_9

48. L-arginine transport via diffusion (extracellular to periplasm) (ARGtex)
   L-Arginine [extracellular space] ⇌ L-Arginine [periplasm]
   Genes: k141_249_320 or k141_280_96 or k141_312_20 or k141_570_66 or k141_667_9

49. L-ascorbate transport via diffusion (extracellular to periplasm) (ASCBtex)
   L-Ascorbate [extracellular space] ⇌ L-Ascorbate [periplasm]
   Genes: k141_249_320 or k141_280_96 or k141_312_20 or k141_570_66 or k141_667_9

50. L-asparagine transport via diffusion (extracellular to periplasm) (ASNtex)
   L-Asparagine [extracellular space] ⇌ L-Asparagine [periplasm]
   Genes: k141_249_320 or k141_280_96 or k141_312_20 or k141_570_66 or k141_667_9

51. Arsenite transport via diffusion (extracellular to periplasm) (ASO3tex)
   Arsenite [extracellular space] ⇌ Arsenite [periplasm]
   Genes: k141_249_320 or k141_280_96 or k141_312_20 or k141_570_66 or k141_667_9

52. L-aspartate transport via diffusion (extracellular to periplasm) (ASPtex)
   L-Aspartate [extracellular space] ⇌ L-Aspartate [periplasm]
   Genes: k141_249_320 or k141_280_96 or k141_312_20 or k141_570_66 or k141_667_9

53. Beta-alanine transport via diffusion (extracellular to periplasm) (BALAtex)
   Beta-Alanine [extracellular space] ⇌ Beta-Alanine [periplasm]
   Genes: k141_249_320 or k141_280_96 or k141_312_20 or k141_570_66 or k141_667_9

54. Butanesulfonate transport via diffusion (extracellular to periplasm) (BUTSO3tex)
   Butanesulfonate [extracellular space] ⇌ Butanesulfonate [periplasm]
   Genes: k141_249_320 or k141_280_96 or k141_312_20 or k141_570_66 or k141_667_9

55. Butyrate transport via diffusion (extracellular to periplasm) (BUTtex)
   Butyrate (n-C4:0) [extracellular space] ⇌ Butyrate (n-C4:0) [periplasm]
   Genes: k141_249_320 or k141_280_96 or k141_312_20 or k141_570_66 or k141_667_9

56. Calcium (Ca+2) transport via diffusion (extracellular to periplasm) (CA2tex), EC 3.6.3.8
   Calcium [extracellular space] ⇌ Calcium [periplasm]
   Genes: k141_249_320 or k141_280_96 or k141_312_20 or k141_570_66 or k141_667_9

57. Cadmium (Cd+2) transport via diffusion (extracellular to periplasm) (CD2tex)
   Cadmium [extracellular space] ⇌ Cadmium [periplasm]
   Genes: k141_249_320 or k141_280_96 or k141_312_20 or k141_570_66 or k141_667_9

58. L-Cysteinylglycine transport via diffusion (extracellular to periplasm) (CGLYtex)
   Cys Gly [extracellular space] ⇌ Cys Gly [periplasm]
   Genes: k141_249_320 or k141_280_96 or k141_312_20 or k141_570_66 or k141_667_9

59. Choline transport via diffusion (extracellular to periplasm) (CHLtex)
   Choline [extracellular space] ⇌ Choline [periplasm]
   Genes: k141_249_320 or k141_280_96 or k141_312_20 or k141_570_66 or k141_667_9

60. Chitobiose transport via diffusion (extracellular to periplasm) (CHTBStex)
   N,N'-diacetylchitobiose [extracellular space] ⇌ N,N'-diacetylchitobiose [periplasm]
   Genes: k141_280_96 or k141_312_20 or k141_349_17 or k141_570_66 or k141_667_9

61. Citrate transport via diffusion (extracellular to periplasm) (CITtex)
   Citrate [extracellular space] ⇌ Citrate [periplasm]
   Genes: k141_280_96 or k141_312_20 or k141_570_66 or k141_667_9

62. Cellobiose transport transport via diffusion extracellular to periplasm (CLBtex)
   Cellobiose [extracellular space] ⇌ Cellobiose [periplasm]
   Genes: k141_280_96 or k141_312_20 or k141_570_66 or k141_667_9

63. Chloride (Cl-1) transport via diffusion (extracellular to periplasm) (CLtex)
   Chloride [extracellular space] ⇌ Chloride [periplasm]
   Genes: k141_249_320 or k141_280_96 or k141_312_20 or k141_570_66 or k141_667_9

64. CMP transport via diffusion (extracellular to periplasm) (CMPtex)
   CMP [extracellular space] ⇌ CMP [periplasm]
   Genes: k141_249_320 or k141_280_96 or k141_312_20 or k141_570_66 or k141_667_9

65. Chloramphenicol transport via diffusion (extracellular to periplasm) (CMtex)
   Chloramphenicol [extracellular space] ⇌ Chloramphenicol [periplasm]
   Genes: k141_280_96 or k141_312_20 or k141_570_66 or k141_667_9

66. CO2 transport via diffusion (extracellular to periplasm) (CO2tex)
   CO2 [extracellular space] ⇌ CO2 [periplasm]
   Genes: k141_249_320 or k141_280_96 or k141_312_20 or k141_570_66 or k141_667_9 (can also be spontaneous)

67. Cobalt (Co+2) transport via diffusion (extracellular to periplasm) (COBALT2tex)
   Co2+ [extracellular space] ⇌ Co2+ [periplasm]
   Genes: k141_249_320 or k141_280_96 or k141_312_20 or k141_570_66 or k141_667_9

68. L-carnitine transport via diffusion (extracellular to periplasm) (CRNtex)
   L-Carnitine [extracellular space] ⇌ L-Carnitine [periplasm]
   Genes: k141_249_320 or k141_280_96 or k141_312_20 or k141_570_66 or k141_667_9

69. Cytosine transport via diffusion (extracellular to periplasm) (CSNtex)
   Cytosine [extracellular space] ⇌ Cytosine [periplasm]
   Genes: k141_249_320 or k141_280_96 or k141_312_20 or k141_570_66 or k141_667_9

70. Copper (Cu+2) transport via diffusion (extracellular to periplasm) (CU2tex)
   Copper [extracellular space] ⇌ Copper [periplasm]
   Genes: k141_249_320 or k141_280_96 or k141_312_20 or k141_570_66 or k141_667_9

71. Copper (Cu+1) transport via diffusion (extracellular to periplasm) (CUtex)
   Cu+ [extracellular space] ⇌ Cu+ [periplasm]
   Genes: k141_249_320 or k141_280_96 or k141_312_20 or k141_570_66 or k141_667_9

72. Cyanide transport via diffusion (extracellular to periplasm) (CYANtex)
   Hydrogen cyanide [extracellular space] ⇌ Hydrogen cyanide [periplasm]
   Genes: k141_249_320 or k141_280_96 or k141_312_20 or k141_570_66 or k141_667_9

73. Cyanate transport via diffusion (extracellular to periplasm) (CYNTtex)
   Cyanate [extracellular space] ⇌ Cyanate [periplasm]
   Genes: k141_249_320 or k141_280_96 or k141_312_20 or k141_570_66 or k141_667_9

74. D-cysteine transport via diffusion (extracellular to periplasm) (CYSDtex)
   D-Cysteine [extracellular space] ⇌ D-Cysteine [periplasm]
   Genes: k141_249_320 or k141_280_96 or k141_312_20 or k141_570_66 or k141_667_9

75. L-cysteine transport via diffusion (extracellular to periplasm) (CYStex)
   L-Cysteine [extracellular space] ⇌ L-Cysteine [periplasm]
   Genes: k141_249_320 or k141_280_96 or k141_312_20 or k141_570_66 or k141_667_9

76. Cytidine transport via diffusion (extracellular to periplasm) (CYTDtex)
   Cytidine [extracellular space] ⇌ Cytidine [periplasm]
   Genes: k141_249_320 or k141_280_96 or k141_312_20 or k141_570_66 or k141_667_9

77. D-Alanine transport via diffusion (extracellular to periplasm) (DALAtex)
   D-Alanine [extracellular space] ⇌ D-Alanine [periplasm]
   Genes: k141_249_320 or k141_280_96 or k141_312_20 or k141_570_66 or k141_667_9

78. DAMP transport via diffusion (extracellular to periplasm) (DAMPtex)
   DAMP [extracellular space] ⇌ DAMP [periplasm]
   Genes: k141_249_320 or k141_280_96 or k141_312_20 or k141_570_66 or k141_667_9

79. 1,5-Diaminopentane transport via diffusion (extracellular to periplasm) (DAPtex)
   1,5-Diaminopentane [extracellular space] ⇌ 1,5-Diaminopentane [periplasm]
   Genes: k141_249_320 or k141_280_96 or k141_312_20 or k141_570_66 or k141_667_9

80. D-arabinose transport via diffusion (extracellular to periplasm) (DARBtex)
   D Arabinose [extracellular space] ⇌ D Arabinose [periplasm]
   Genes: k141_280_96 or k141_312_20 or k141_570_66 or k141_667_9

81. Decanoate transport via diffusion (extracellular to periplasm) (DCAtex)
   Decanoate (n-C10:0) [extracellular space] ⇌ Decanoate (n-C10:0) [periplasm]
   Genes: k141_249_320 or k141_280_96 or k141_312_20 or k141_570_66 or k141_667_9

82. DCMP transport via diffusion (extracellular to periplasm) (DCMPtex)
   DCMP [extracellular space] ⇌ DCMP [periplasm]
   Genes: k141_249_320 or k141_280_96 or k141_312_20 or k141_570_66 or k141_667_9

83. 2-dehydro-3-deoxy-D-gluconate transport via diffusion (extracellular to periplasm) (DDGLCNtex)
   2-Dehydro-3-deoxy-D-gluconate [extracellular space] ⇌ 2-Dehydro-3-deoxy-D-gluconate [periplasm]
   Genes: k141_249_320 or k141_280_96 or k141_312_20 or k141_570_66 or k141_667_9

84. DGMP transport via diffusion (extracellular to periplasm) (DGMPtex)
   DGMP [extracellular space] ⇌ DGMP [periplasm]
   Genes: k141_249_320 or k141_280_96 or k141_312_20 or k141_570_66 or k141_667_9

85. Deoxyguanosine transport via diffusion (extracellular to periplasm) (DGSNtex)
   Deoxyguanosine [extracellular space] ⇌ Deoxyguanosine [periplasm]
   Genes: k141_249_320 or k141_280_96 or k141_312_20 or k141_570_66 or k141_667_9

86. Dihydroxyacetone transport via diffusion (extracellular to periplasm) (DHAtex)
   Dihydroxyacetone [extracellular space] ⇌ Dihydroxyacetone [periplasm]
   Genes: k141_249_320 or k141_280_96 or k141_312_20 or k141_570_66 or k141_667_9

87. DIMP transport via diffusion (extracellular to periplasm) (DIMPtex)
   DIMP C10H12N4O7P [extracellular space] ⇌ DIMP C10H12N4O7P [periplasm]
   Genes: k141_249_320 or k141_280_96 or k141_312_20 or k141_570_66 or k141_667_9

88. Deoxyinosine transport via diffusion (extracellular to periplasm) (DINStex)
   Deoxyinosine [extracellular space] ⇌ Deoxyinosine [periplasm]
   Genes: k141_249_320 or k141_280_96 or k141_312_20 or k141_570_66 or k141_667_9

89. Dimethyl sulfoxide transport via diffusion (extracellular to periplasm) (DMSOtex)
   Dimethyl sulfoxide [extracellular space] ⇌ Dimethyl sulfoxide [periplasm]
   Genes: k141_249_320 or k141_280_96 or k141_312_20 or k141_570_66 or k141_667_9

90. Dimethyl sulfide transport via diffusion (extracellular to periplasm) (DMStex)
   Dimethyl sulfide [extracellular space] ⇌ Dimethyl sulfide [periplasm]
   Genes: k141_249_320 or k141_280_96 or k141_312_20 or k141_570_66 or k141_667_9

91. Dopamine transport via diffusion (extracellular to periplasm) (DOPAtex)
   Dopamine [extracellular space] ⇌ Dopamine [periplasm]
   Genes: k141_249_320 or k141_280_96 or k141_312_20 or k141_570_66 or k141_667_9

92. Doxorubicin transport via diffusion (extracellular to periplasm) (DOXRBCNtex)
   Doxorubicin [extracellular space] ⇌ Doxorubicin [periplasm]
   Genes: k141_280_96 or k141_312_20 or k141_570_66 or k141_667_9

93. Deoxyribose transport via diffusion extracellular to periplasm (DRIBtex)
   Deoxyribose [extracellular space] ⇌ Deoxyribose [periplasm]
   Genes: k141_280_96 or k141_312_20 or k141_570_66 or k141_667_9

94. D-serine transport via diffusion (extracellular to periplasm) (DSERtex)
   D-Serine [extracellular space] ⇌ D-Serine [periplasm]
   Genes: k141_249_320 or k141_280_96 or k141_312_20 or k141_570_66 or k141_667_9

95. DTMP transport via diffusion (extracellular to periplasm) (DTMPtex)
   DTMP [extracellular space] ⇌ DTMP [periplasm]
   Genes: k141_249_320 or k141_280_96 or k141_312_20 or k141_570_66 or k141_667_9

96. DUMP transport via diffusion (extracellular to periplasm) (DUMPtex)
   DUMP [extracellular space] ⇌ DUMP [periplasm]
   Genes: k141_249_320 or k141_280_96 or k141_312_20 or k141_570_66 or k141_667_9

97. D-lactate transport via diffusion (extracellular to periplasm) (D_LACtex)
   D-Lactate [extracellular space] ⇌ D-Lactate [periplasm]
   Genes: k141_249_320 or k141_280_96 or k141_312_20 or k141_570_66 or k141_667_9

98. Ethanolamine transport via diffusion (extracellular) (ETHAtex)
   Ethanolamine [extracellular space] ⇌ Ethanolamine [periplasm]
   Genes: k141_249_320 or k141_280_96 or k141_312_20 or k141_570_66 or k141_667_9

99. Ethanesulfonate transport via diffusion (extracellular to periplasm) (ETHSO3tex)
   Ethanesulfonate [extracellular space] ⇌ Ethanesulfonate [periplasm]
   Genes: k141_249_320 or k141_280_96 or k141_312_20 or k141_570_66 or k141_667_9

100. Ethanol transport via diffusion (extracellular to periplasm) (ETOHtex)
   Ethanol [extracellular space] ⇌ Ethanol [periplasm]
   Genes: k141_249_320 or k141_280_96 or k141_312_20 or k141_570_66 or k141_667_9

101. Fructose 6-phosphate transport via diffusion (extracellular to periplasm) (F6Ptex)
   D-Fructose 6-phosphate [extracellular space] ⇌ D-Fructose 6-phosphate [periplasm]
   Genes: k141_249_320 or k141_280_96 or k141_312_20 or k141_570_66 or k141_667_9

102. Formaldehyde transport via diffusion (extracellular to periplasm) (FALDtex)
   Formaldehyde [extracellular space] ⇌ Formaldehyde [periplasm]
   Genes: k141_249_320 or k141_280_96 or k141_312_20 or k141_570_66 or k141_667_9

103. Iron (II) transport via diffusion (extracellular to periplasm) (FE2tex)
   Fe2+ [extracellular space] ⇌ Fe2+ [periplasm]
   Genes: k141_249_320 or k141_280_96 or k141_312_20 or k141_42_112 or k141_570_66 or k141_667_9

104. Iron (III) transport via diffusion (extracellular to periplasm) (FE3tex)
   Iron (Fe3+) [extracellular space] ⇌ Iron (Fe3+) [periplasm]
   Genes: k141_249_320 or k141_280_96 or k141_312_20 or k141_570_66 or k141_667_9

105. Formamide transport via diffusion extracellular to periplasm (FOAMtex)
   Formamide [extracellular space] ⇌ Formamide [periplasm]
   Genes: k141_280_96 or k141_312_20 or k141_570_66 or k141_667_9

106. Formate transport via diffusion (extracellular to periplasm) (FORtex)
   Formate [extracellular space] ⇌ Formate [periplasm]
   Genes: k141_249_320 or k141_280_96 or k141_312_20 or k141_570_66 or k141_667_9

107. Fructoselysine transporter via diffusion (extracellular) (FRULYStex)
   Fructoselysine [extracellular space] ⇌ Fructoselysine [periplasm]
   Genes: k141_249_320 or k141_280_96 or k141_312_20 or k141_570_66 or k141_667_9

108. D-fructuronate transport via diffusion (extracellular) (FRUURtex)
   D-Fructuronate [extracellular space] ⇌ D-Fructuronate [periplasm]
   Genes: k141_249_320 or k141_280_96 or k141_312_20 or k141_570_66 or k141_667_9

109. D-fructose transport via diffusion (extracellular to periplasm) (FRUtex)
   D-Fructose [extracellular space] ⇌ D-Fructose [periplasm]
   Genes: k141_249_320 or k141_280_96 or k141_312_20 or k141_570_66 or k141_667_9

110. L-fucose transport via diffusion (extracellular to periplasm) (FUCtex)
   L-Fucose [extracellular space] ⇌ L-Fucose [periplasm]
   Genes: k141_249_320 or k141_280_96 or k141_312_20 or k141_570_66 or k141_667_9

111. Fumarate transport via diffusion (extracellular to periplasm) (FUMtex)
   Fumarate [extracellular space] ⇌ Fumarate [periplasm]
   Genes: k141_249_320 or k141_280_96 or k141_312_20 or k141_570_66 or k141_667_9

112. Fusidic acid transport via diffusion (extracellular to periplasm) (FUSAtex)
   Fusidic acid [extracellular space] ⇌ Fusidic acid [periplasm]
   Genes: k141_280_96 or k141_312_20 or k141_570_66 or k141_667_9

113. D-glucose 1-phosphate transport via diffusion (G1Ptex)
   D-Glucose 1-phosphate [extracellular space] ⇌ D-Glucose 1-phosphate [periplasm]
   Genes: k141_249_320 or k141_280_96 or k141_312_20 or k141_570_66 or k141_667_9

114. Glycero-3-phosphocholine transport via diffusion (extracellular to periplasm) (G3PCtex)
   Sn-Glycero-3-phosphocholine [extracellular space] ⇌ Sn-Glycero-3-phosphocholine [periplasm]
   Genes: k141_249_320 or k141_280_96 or k141_312_20 or k141_570_66 or k141_667_9

115. Glycero-3-phosphoethanolamine transport via diffusion (extracellular to periplasm) (G3PEtex)
   Sn-Glycero-3-phosphoethanolamine [extracellular space] ⇌ Sn-Glycero-3-phosphoethanolamine [periplasm]
   Genes: k141_249_320 or k141_280_96 or k141_312_20 or k141_570_66 or k141_667_9

116. Glycerophoglycerol transport via diffusion (extracellular to periplasm) (G3PGtex)
   Glycerophosphoglycerol [extracellular space] ⇌ Glycerophosphoglycerol [periplasm]
   Genes: k141_249_320 or k141_280_96 or k141_312_20 or k141_570_66 or k141_667_9

117. Glycero-3-phospho-1-inositol transport via diffusion (extracellular to periplasm) (G3PItex)
   Sn-Glycero-3-phospho-1-inositol [extracellular space] ⇌ Sn-Glycero-3-phospho-1-inositol [periplasm]
   Genes: k141_249_320 or k141_280_96 or k141_312_20 or k141_570_66 or k141_667_9

118. Glycerophosphserine transport via diffusion (extracellular to periplasm) (G3PStex)
   Glycerophosphoserine [extracellular space] ⇌ Glycerophosphoserine [periplasm]
   Genes: k141_249_320 or k141_280_96 or k141_312_20 or k141_570_66 or k141_667_9

119. Glucose 6-phosphate transport via diffusion (extracellular to periplasm) (G6Ptex)
   D-Glucose 6-phosphate [extracellular space] ⇌ D-Glucose 6-phosphate [periplasm]
   Genes: k141_249_320 or k141_280_96 or k141_312_20 or k141_570_66 or k141_667_9

120. D-galactose 1-phosphate transport via diffusion (extracellular to periplasm) (GAL1Ptex)
   Alpha-D-Galactose 1-phosphate [extracellular space] ⇌ Alpha-D-Galactose 1-phosphate [periplasm]
   Genes: k141_249_320 or k141_280_96 or k141_312_20 or k141_570_66 or k141_667_9

121. D Galactosamine transport transport via diffusion extracellular to periplasm (GALAMtex)
   D Galactosamine C6H13NO5 [extracellular space] ⇌ D Galactosamine C6H13NO5 [periplasm]
   Genes: k141_280_96 or k141_312_20 or k141_570_66 or k141_667_9

122. Beta D-galactose transport via diffusion (extracellular to periplasm) (GALBDtex)
   Beta D-Galactose [extracellular space] ⇌ Beta D-Galactose [periplasm]
   Genes: k141_249_320 or k141_280_96 or k141_312_20 or k141_570_66 or k141_667_9

123. L-galactonate transport via diffusion (extracellular to periplasm) (GALCTNLtex)
   L-Galactonate [extracellular space] ⇌ L-Galactonate [periplasm]
   Genes: k141_249_320 or k141_280_96 or k141_312_20 or k141_570_66 or k141_667_9

124. D-galactonate transport via diffusion (extracellular to periplasm) (GALCTNtex)
   D-Galactonate [extracellular space] ⇌ D-Galactonate [periplasm]
   Genes: k141_249_320 or k141_280_96 or k141_312_20 or k141_570_66 or k141_667_9

125. D-galactarte transport via diffusion (extracellular to periplasm) (GALCTtex)
   D-Galactarate [extracellular space] ⇌ D-Galactarate [periplasm]
   Genes: k141_249_320 or k141_280_96 or k141_312_20 or k141_570_66 or k141_667_9

126. Galactitol transport via diffusion (extracellular to periplasm) (GALTtex)
   Galactitol [extracellular space] ⇌ Galactitol [periplasm]
   Genes: k141_249_320 or k141_280_96 or k141_312_20 or k141_570_66 or k141_667_9

127. D-galacturonate transport via diffusion (extracellular to periplasm) (GALURtex)
   D-Galacturonate [extracellular space] ⇌ D-Galacturonate [periplasm]
   Genes: k141_249_320 or k141_280_96 or k141_312_20 or k141_570_66 or k141_667_9

128. D-galactose transport via diffusion (extracellular to periplasm) (GALtex)
   D-Galactose [extracellular space] ⇌ D-Galactose [periplasm]
   Genes: k141_249_320 or k141_280_96 or k141_312_20 or k141_570_66 or k141_667_9

129. D-glucosamine 6-phosphate transport via diffusion (extracellular to periplasm) (GAMAN6Ptex)
   D-Glucosamine 6-phosphate [extracellular space] ⇌ D-Glucosamine 6-phosphate [periplasm]
   Genes: k141_249_320 or k141_280_96 or k141_312_20 or k141_570_66 or k141_667_9

130. D-glucosamine transport via diffusion (extracellular to periplasm) (GAMtex)
   D-Glucosamine [extracellular space] ⇌ D-Glucosamine [periplasm]
   Genes: k141_249_320 or k141_280_96 or k141_312_20 or k141_570_66 or k141_667_9

131. Gamma-butyrobetaine transport via diffusion (extracellular to periplasm) (GBBTNtex)
   Gamma-butyrobetaine [extracellular space] ⇌ Gamma-butyrobetaine [periplasm]
   Genes: k141_280_96 or k141_312_20 or k141_570_66 or k141_667_9

132. GDP transport via diffusion (extracellular to periplasm) (GDPtex)
   GDP [extracellular space] ⇌ GDP [periplasm]
   Genes: k141_249_320 or k141_280_96 or k141_312_20 or k141_570_66 or k141_667_9

133. D-gluconate transport via diffusion (extracellular to periplasm) (GLCNtex)
   D-Gluconate [extracellular space] ⇌ D-Gluconate [periplasm]
   Genes: k141_249_320 or k141_280_96 or k141_312_20 or k141_570_66 or k141_667_9

134. D-glucarate transport via diffusion (extracellular to periplasm) (GLCRtex)
   D-Glucarate [extracellular space] ⇌ D-Glucarate [periplasm]
   Genes: k141_249_320 or k141_280_96 or k141_312_20 or k141_570_66 or k141_667_9

135. D-glucuronate 1-phosphate transport via diffusion (extracellular to periplasm) (GLCUR1Ptex)
   D-Glucuronate 1-phosphate [extracellular space] ⇌ D-Glucuronate 1-phosphate [periplasm]
   Genes: k141_249_320 or k141_280_96 or k141_312_20 or k141_570_66 or k141_667_9

136. D-glucuronat transport via diffusion (extracellular to periplasm) (GLCURtex)
   D-Glucuronate [extracellular space] ⇌ D-Glucuronate [periplasm]
   Genes: k141_249_320 or k141_280_96 or k141_312_20 or k141_570_66 or k141_667_9

137. Glucose transport via diffusion (extracellular to periplasm) (GLCtex)
   D-Glucose [extracellular space] ⇌ D-Glucose [periplasm]
   Genes: k141_280_96 or k141_312_20 or k141_570_66 or k141_667_9

138. L-glutamine transport via diffusion (extracellular to periplasm) (GLNtex)
   L-Glutamine [extracellular space] ⇌ L-Glutamine [periplasm]
   Genes: k141_249_320 or k141_280_96 or k141_312_20 or k141_570_66 or k141_667_9

139. L-glutamate transport via diffusion (extracellular to periplasm) (GLUtex)
   L-Glutamate [extracellular space] ⇌ L-Glutamate [periplasm]
   Genes: k141_249_320 or k141_280_96 or k141_312_20 or k141_570_66 or k141_667_9

140. Glyceraldehyde transport via diffusion (extracellular to periplasm) (GLYALDtex)
   D-Glyceraldehyde [extracellular space] ⇌ D-Glyceraldehyde [periplasm]
   Genes: k141_249_320 or k141_280_96 or k141_312_20 or k141_570_66 or k141_667_9